iCW773 (kaistsystemsbiology/MEResource): Transport, Outer Membrane
Organism: an organism or community that the file does not name
6 reactions and 3 genes.
The model file names no subsystems; reactions are grouped by the subsystem or pathway that their identifiers have in BiGG, VMH, KEGG or MetaCyc, so a group may be only a fragment of its pathway.

1. copper transport out via proton antiport (CUt3)
   Cu+ [cytoplasm] + H+ [extracellular] => Cu+ [extracellular] + H+ [cytoplasm]
   Genes: cg3281 or cg0771

2. deoxyadenosine transport via diffusion (DADNtex)
   Deoxyadenosine [extracellular] <=> Deoxyadenosine [cytoplasm]

3. deoxycytidine transport via diffusion (DCYTtex)
   Deoxycytidine [extracellular] <=> Deoxycytidine [cytoplasm]

4. deoxyuridine transport via diffusion (DURItex)
   Deoxyuridine [extracellular] <=> Deoxyuridine [cytoplasm]

5. ferric 2,3-dihydroxybenzoylserine transport via ton system (extracellular) (FE3DHBZStonex)
   ferric 2,3-dihydroxybenzoylserine [cytoplasm] + H+ [extracellular] => ferric 2,3-dihydroxybenzoylserine [extracellular] + H+ [cytoplasm]
   Genes: cg0089

6. protoheme transport irreversible out via diffusion (PHEMEtiex)
   Protoheme [cytoplasm] => Protoheme [extracellular]